One subsystem of Path2Models BMID000000141939, a genome-scale metabolic model of Actinosynnema mirum (strain ATCC 29888 / DSM 43827 / NBRC 14064 / IMRU 3971): 2 reactions and 1 gene.
The model assigns no subsystems; reactions are grouped by the KEGG pathway of their KEGG reaction, so a group may be only a fragment of its pathway. Arrows are two-way because the pipeline did not curate directions.

reaction | equation | compartment | EC | gene rule | PMID
4-fluoromuconolactone lactonohydrolase | H2O + 4-Fluoromuconolactone ⇌ 2 H(+) + maleylacetate + fluoride | intracellular | 3.1.1.45 | Amir_0147 | -
5-fluoromuconolactone lactonohydrolase | H2O + 5-Fluoromuconolactone ⇌ 2 H(+) + maleylacetate + fluoride | intracellular | 3.1.1.45 | Amir_0147 | -

Subsystem: Fluorobenzoate degradation